AGORA2 Yersinia pseudotuberculosis B 7195: Fatty acid synthesis
Organism: Yersinia pseudotuberculosis B 7195
129 reactions and 19 genes.

reaction | equation | compartment | EC | gene rule | PMID
ECOAH12: 3-hydroxyacyl-CoA dehydratase (3-hydroxyisobutyryl-CoA) | 2-Methylprop-2-enoyl-CoA + Water → (S)-3-Hydroxyisobutyryl-CoA | cytosol | 4.2.1.17 | EL213_RS12595 [WP_002213025.1] or QZ51_RS14725 or EL213_RS12600 [WP_002213026.1] or QZ51_RS09865 or QZ51_RS14720 or QZ51_RS13925 | -
ECOAH9: 2-Methylprop-2-enoyl-CoA (2-Methylbut-2-enoyl-CoA) | 2-methylcrotonoyl-CoA(4-) + Water ⇌ (2S,3S)-3-hydroxy-2-methylbutanoyl-CoA(4-) | cytosol | 4.2.1.17 | EL213_RS12595 [WP_002213025.1] or QZ51_RS09865 or QZ51_RS14725 or EL213_RS12600 [WP_002213026.1] or QZ51_RS13925 or QZ51_RS14720 | -
HACD9: 3-hydroxyacyl-CoA dehydrogenase (2-Methylacetoacetyl-CoA) | (2S,3S)-3-hydroxy-2-methylbutanoyl-CoA(4-) + Nicotinamide adenine dinucleotide ⇌ 2-methylacetoacetyl-CoA(4-) + proton + Nicotinamide adenine dinucleotide - reduced | cytosol | 1.1.1.35 | (unknown gene and (QZ51_RS13925 or QZ51_RS09865)) or (QZ51_RS09865 or QZ51_RS13925) | -
FACOAL140i: Fatty-Acid- Coenzyme A Ligase (Tetradecanoate) | ATP + Coenzyme A + tetradecanoate (n-C14:0) → AMP + Diphosphate + Tetradecanoyl-CoA (n-C14:0CoA) | cytosol | 6.2.1.3 | QZ51_RS19265 or fadD [WP_002220632.1] or QZ51_RS19840 | -
FACOAL160i: C160 Fatty Acid Activation | ATP + Coenzyme A + Hexadecanoate (n-C16:0) → AMP + Palmitoyl-CoA (n-C16:0CoA) + Diphosphate | cytosol | 6.2.1.3 | QZ51_RS19840 or QZ51_RS19265 or fadD [WP_002220632.1] | -
FACOAL161: Fatty-Acid- Coenzyme A Ligase (Hexadecenoate) | ATP + Coenzyme A + Hexadecenoate (n-C16:1) ⇌ AMP + Hexadecenoyl-CoA (n-C16:1CoA) + Diphosphate | cytosol | - | QZ51_RS19840 or fadD [WP_002220632.1] or QZ51_RS19265 | -
FACOAL180i: C180 Fatty Acid Activation | ATP + Coenzyme A + octadecanoate (n-C18:0) → AMP + Diphosphate + Stearoyl-CoA (n-C18:0CoA) | cytosol | 6.2.1.3 | QZ51_RS19840 or fadD [WP_002220632.1] or QZ51_RS19265 | -
FACOAL181i: C181 Fatty Acid Activation | ATP + Coenzyme A + octadecenoate (n-C18:1) → AMP + Octadecenoyl-CoA (n-C18:1CoA) + Diphosphate | cytosol | 6.2.1.3 | fadD [WP_002220632.1] or QZ51_RS19265 or QZ51_RS19840 | -
FACOALAI15: fatty-acid--CoA ligase (ANTEISO15) | ATP + Coenzyme A + Fatty acid (Anteiso-C15:0) ⇌ fa4coa,Anteiso-C15:0 CoA Anteisopentadecanoyl-CoA + AMP + Diphosphate | cytosol | 6.2.1.3 | QZ51_RS19840 or fadD [WP_002220632.1] or QZ51_RS19265 | -
FACOALAI17: fatty-acid--CoA ligase (ANTEISO17) | ATP + Coenzyme A + Fatty acid (Anteiso-C17:0) ⇌ fa12coa,Anteiso-C17:0 CoA Anteisoheptadecanoyl-CoA + AMP + Diphosphate | cytosol | 6.2.1.3 | QZ51_RS19265 or fadD [WP_002220632.1] or QZ51_RS19840 | -
FACOALI14: fatty-acid--CoA ligase (ISO14) | ATP + Coenzyme A + Fatty acid (Iso-C14:0) ⇌ AMP + fa1coa,Iso-C14:0 CoA Isotetradecanoyl-CoA + Diphosphate | cytosol | 6.2.1.3 | fadD [WP_002220632.1] or QZ51_RS19265 or QZ51_RS19840 | -
FACOALI15: fatty-acid--CoA ligase (ISO15) | ATP + Coenzyme A + Fatty acid (Iso-C15:0) ⇌ AMP + fa3coa,Iso-C15:0 CoA Isopentadecanoyl-CoA + Diphosphate | cytosol | 6.2.1.3 | QZ51_RS19840 or QZ51_RS19265 or fadD [WP_002220632.1] | -
FACOALI16: fatty-acid--CoA ligase (ISO16) | ATP + Coenzyme A + Fatty acid (iso-C16:0) ⇌ AMP + fa6coa,Iso-C16:0 CoA Isohexadecanoyl-CoA + Diphosphate | cytosol | 6.2.1.3 | QZ51_RS19840 or fadD [WP_002220632.1] or QZ51_RS19265 | -
FACOALI17: fatty-acid--CoA ligase (ISO17) | ATP + Coenzyme A + Fatty acid (Iso-C17:0) ⇌ AMP + fa11coa, Iso-C17:0 CoA Isoheptadecanoyl-CoA + Diphosphate | cytosol | 6.2.1.3 | QZ51_RS19840 or fadD [WP_002220632.1] or QZ51_RS19265 | -
HACD1: 3-hydroxyacyl-CoA dehydrogenase (acetoacetyl-CoA) | Acetoacetyl-CoA + proton + Nicotinamide adenine dinucleotide - reduced ⇌ (S)-3-hydroxybutanoyl-CoA(4-) + Nicotinamide adenine dinucleotide | cytosol | 1.1.1.35 | ((QZ51_RS09865 or QZ51_RS13925) and unknown gene) or (QZ51_RS13925 or QZ51_RS09865) | -
ECOAH1: 3-hydroxyacyl-CoA dehydratase (3-hydroxybutanoyl-CoA) | (S)-3-hydroxybutanoyl-CoA(4-) ⇌ crotonoyl-CoA(4-) + Water | cytosol | 4.2.1.17 | EL213_RS12595 [WP_002213025.1] or QZ51_RS09865 or QZ51_RS14725 or EL213_RS12600 [WP_002213026.1] or QZ51_RS13925 or QZ51_RS14720 | -
HACD2: 3-hydroxyacyl-CoA dehydrogenase (3-oxohexanoyl-CoA) | 3-Oxohexanoyl-CoA + proton + Nicotinamide adenine dinucleotide - reduced ⇌ (S)-3-Hydroxyhexanoyl-CoA + Nicotinamide adenine dinucleotide | cytosol | 1.1.1.35 | ((QZ51_RS13925 or QZ51_RS09865) and unknown gene) or (QZ51_RS13925 or QZ51_RS09865) | -
HACD3: 3-hydroxyacyl-CoA dehydrogenase (3-oxooctanoyl-CoA) | 3-Oxooctanoyl-CoA + proton + Nicotinamide adenine dinucleotide - reduced ⇌ (S)-3-Hydroxyoctanoyl-CoA + Nicotinamide adenine dinucleotide | cytosol | 1.1.1.35 | ((QZ51_RS13925 or QZ51_RS09865) and unknown gene) or (QZ51_RS09865 or QZ51_RS13925) | -
ECOAH3: 3-hydroxyacyl-CoA dehydratase (3-hydroxyoctanoyl-CoA) | (S)-3-Hydroxyoctanoyl-CoA ⇌ Water + trans-Oct-2-enoyl-CoA | cytosol | 4.2.1.17 | QZ51_RS14720 or QZ51_RS13925 or EL213_RS12595 [WP_002213025.1] or QZ51_RS14725 or EL213_RS12600 [WP_002213026.1] or QZ51_RS09865 | -
ACOAD3rev: acyl-CoA dehydrogenase (octanoyl-CoA), reversed | proton + Nicotinamide adenine dinucleotide - reduced + trans-Oct-2-enoyl-CoA → Nicotinamide adenine dinucleotide + Octanoyl-CoA (n-C8:0CoA) | cytosol | 1.3.8.7, 1.3.8.8 | QZ51_RS01320 | -
HACD4: 3-hydroxyacyl-CoA dehydrogenase (3-oxodecanoyl-CoA) | 3-Oxodecanoyl-CoA + proton + Nicotinamide adenine dinucleotide - reduced ⇌ (S)-3-Hydroxydecanoyl-CoA + Nicotinamide adenine dinucleotide | cytosol | 1.1.1.35 | (unknown gene and (QZ51_RS13925 or QZ51_RS09865)) or (QZ51_RS09865 or QZ51_RS13925) | -
ECOAH4: 3-hydroxyacyl-CoA dehydratase (3-hydroxydecanoyl-CoA) | (S)-3-Hydroxydecanoyl-CoA ⇌ trans-Dec-2-enoyl-CoA + Water | cytosol | 4.2.1.17 | QZ51_RS14720 or QZ51_RS13925 or QZ51_RS14725 or EL213_RS12600 [WP_002213026.1] or QZ51_RS09865 or EL213_RS12595 [WP_002213025.1] | -
ACOAD4rev: acyl-CoA dehydrogenase (decanoyl-CoA), reversed | trans-Dec-2-enoyl-CoA + proton + Nicotinamide adenine dinucleotide - reduced → Decanoyl-CoA (n-C10:0CoA) + Nicotinamide adenine dinucleotide | cytosol | 1.3.8.7, 1.3.8.8 | QZ51_RS01320 | -
HACD5: 3-hydroxyacyl-CoA dehydrogenase (3-oxododecanoyl-CoA) | 3-Oxododecanoyl-CoA + proton + Nicotinamide adenine dinucleotide - reduced ⇌ (S)-3-Hydroxydodecanoyl-CoA + Nicotinamide adenine dinucleotide | cytosol | 1.1.1.35 | ((QZ51_RS13925 or QZ51_RS09865) and unknown gene) or (QZ51_RS13925 or QZ51_RS09865) | -
ECOAH5: 3-hydroxyacyl-CoA dehydratase (3-hydroxydodecanoyl-CoA) | (S)-3-Hydroxydodecanoyl-CoA ⇌ trans-Dodec-2-enoyl-CoA + Water | cytosol | 4.2.1.17 | EL213_RS12595 [WP_002213025.1] or EL213_RS12600 [WP_002213026.1] or QZ51_RS14725 or QZ51_RS09865 or QZ51_RS13925 or QZ51_RS14720 | -
ACOAD5rev: acyl-CoA dehydrogenase (dodecanoyl-CoA), reversed | trans-Dodec-2-enoyl-CoA + proton + Nicotinamide adenine dinucleotide - reduced → Dodecanoyl-CoA (n-C12:0CoA) + Nicotinamide adenine dinucleotide | cytosol | 1.3.8.7, 1.3.8.8 | QZ51_RS01320 | -
HACD6: 3-hydroxyacyl-CoA dehydrogenase (3-oxotetradecanoyl-CoA) | 3-Oxotetradecanoyl-CoA + proton + Nicotinamide adenine dinucleotide - reduced ⇌ (S)-3-Hydroxytetradecanoyl-CoA + Nicotinamide adenine dinucleotide | cytosol | 1.1.1.35 | (unknown gene and (QZ51_RS09865 or QZ51_RS13925)) or (QZ51_RS09865 or QZ51_RS13925) | -
ECOAH6: 3-hydroxyacyl-CoA dehydratase (3-hydroxytetradecanoyl-CoA) | (S)-3-Hydroxytetradecanoyl-CoA ⇌ Water + trans-Tetradec-2-enoyl-CoA | cytosol | 4.2.1.17 | QZ51_RS14725 or EL213_RS12600 [WP_002213026.1] or QZ51_RS09865 or EL213_RS12595 [WP_002213025.1] or QZ51_RS13925 or QZ51_RS14720 | -
ACOAD6rev: acyl-CoA dehydrogenase (tetradecanoyl-CoA), reversed | proton + Nicotinamide adenine dinucleotide - reduced + trans-Tetradec-2-enoyl-CoA → Nicotinamide adenine dinucleotide + Tetradecanoyl-CoA (n-C14:0CoA) | cytosol | 1.3.8.7, 1.3.8.8 | QZ51_RS01320 | -
HACD7: 3-hydroxyacyl-CoA dehydrogenase (3-oxohexadecanoyl-CoA) | 3-oxopalmitoyl-CoA(4-) + proton + Nicotinamide adenine dinucleotide - reduced ⇌ (S)-3-Hydroxyhexadecanoyl-CoA + Nicotinamide adenine dinucleotide | cytosol | 1.1.1.35 | (unknown gene and (QZ51_RS13925 or QZ51_RS09865)) or (QZ51_RS13925 or QZ51_RS09865) | -
ECOAH7: 3-hydroxyacyl-CoA dehydratase (3-hydroxyhexadecanoyl-CoA) | (S)-3-Hydroxyhexadecanoyl-CoA ⇌ Water + trans-Hexadec-2-enoyl-CoA | cytosol | 4.2.1.17 | QZ51_RS13925 or QZ51_RS14720 or QZ51_RS14725 or EL213_RS12600 [WP_002213026.1] or QZ51_RS09865 or EL213_RS12595 [WP_002213025.1] | -
ACOAD7i: acyl-CoA dehydrogenase (hexadecanoyl-CoA), irreversible | proton + trans-Hexadec-2-enoyl-CoA + Nicotinamide adenine dinucleotide - reduced → Nicotinamide adenine dinucleotide + Palmitoyl-CoA (n-C16:0CoA) | cytosol | 1.3.8.7, 1.3.8.8 | QZ51_RS01320 | -
HADPCOADH3: 3-hydroxyadipyl-CoA dehydrogenase (NADH) | (3S)-3-Hydroxyadipyl-CoA + Nicotinamide adenine dinucleotide → proton + Nicotinamide adenine dinucleotide - reduced + 3-Oxoadipyl-CoA | cytosol | 1.1.1.35 | ((QZ51_RS09865 or QZ51_RS13925) and unknown gene) or (QZ51_RS13925 or QZ51_RS09865) | -
RE0578C: Palmitoyl Coenzyme A Hydrolase | docosanoylcoa + Water ⇌ Coenzyme A + Behenic acid + proton | cytosol | - | WP_011192103.1 or QZ51_RS03935 | -
RE0579C: Palmitoyl Coenzyme A Hydrolase | Water + tetracosanoyl-CoA (n-C24:0CoA) ⇌ Coenzyme A + proton + lignocerate | cytosol | 3.1.2.2 | WP_011192103.1 or QZ51_RS03935 | -
RE3237C: RE3237 | Water + nervonyl coenzyme A ⇌ Coenzyme A + proton + nervonate | cytosol | - | QZ51_RS03935 or WP_011192103.1 | -
RE3238C: RE3238 | 11-cis-eicosenoyl-CoA + Water ⇌ Eicosenoic acid + Coenzyme A + proton | cytosol | - | WP_011192103.1 or QZ51_RS03935 | -
RE3239C: RE3239 | cis-13-docosenoyl-CoA + Water ⇌ Coenzyme A + docosenoic acid (C22:1) + proton | cytosol | - | QZ51_RS03935 or WP_011192103.1 | -
3HAD100: 3-hydroxyacyl-[acyl-carrier-protein] dehydratase (n-C10:0) | (R)-3-Hydroxydecanoyl-[acyl-carrier protein] → Water + trans-Dec-2-enoyl-[acyl-carrier protein] | cytosol | 4.2.1.59 | - | -
EAR100x: enoyl-[acyl-carrier-protein] reductase (NADH) (n-C10:0) | proton + Nicotinamide adenine dinucleotide - reduced + trans-Dec-2-enoyl-[acyl-carrier protein] → Decanoyl-ACP (n-C10:0ACP) + Nicotinamide adenine dinucleotide | cytosol | 1.3.1.9 | - | -
3OAS120: 3-oxoacyl-[acyl-carrier-protein] synthase (n-C12:0) | Decanoyl-ACP (n-C10:0ACP) + proton + Malonyl-[acyl-carrier protein] → 3-Oxododecanoyl-[acyl-carrier protein] + acyl carrier protein + Carbon dioxide | cytosol | 2.3.1.41 | ((QZ51_RS00220 or QZ51_RS14740) and QZ51_RS00200) or QZ51_RS16940 or (EL213_RS03725 [WP_002215903.1] or EL213_RS07610 [WP_002211858.1]) | -
3OAR120: 3-oxoacyl-[acyl-carrier-protein] reductase (n-C12:0) | 3-Oxododecanoyl-[acyl-carrier protein] + proton + Nicotinamide adenine dinucleotide phosphate - reduced ⇌ (R)-3-Hydroxydodecanoyl-[acyl-carrier protein] + Nicotinamide adenine dinucleotide phosphate | cytosol | 1.1.1.100 | QZ51_RS00210 | -
3HAD120: 3-hydroxyacyl-[acyl-carrier-protein] dehydratase (n-C12:0) | (R)-3-Hydroxydodecanoyl-[acyl-carrier protein] → Water + trans-Dodec-2-enoyl-[acyl-carrier protein] | cytosol | 4.2.1.59 | - | -
EAR120x: enoyl-[acyl-carrier-protein] reductase (NADH) (n-C12:0) | proton + Nicotinamide adenine dinucleotide - reduced + trans-Dodec-2-enoyl-[acyl-carrier protein] → Dodecanoyl-ACP (n-C12:0ACP) + Nicotinamide adenine dinucleotide | cytosol | 1.3.1.9 | - | -
3OAS140: 3-oxoacyl-[acyl-carrier-protein] synthase (n-C14:0) | Dodecanoyl-ACP (n-C12:0ACP) + proton + Malonyl-[acyl-carrier protein] → 3-Oxotetradecanoyl-[acyl-carrier protein] + acyl carrier protein + Carbon dioxide | cytosol | 2.3.1.41 | (QZ51_RS00200 and (QZ51_RS00220 or QZ51_RS14740)) or QZ51_RS16940 or (EL213_RS07610 [WP_002211858.1] or EL213_RS03725 [WP_002215903.1]) | -
3OAR140: 3-oxoacyl-[acyl-carrier-protein] reductase (n-C14:0) | 3-Oxotetradecanoyl-[acyl-carrier protein] + proton + Nicotinamide adenine dinucleotide phosphate - reduced ⇌ (R)-3-Hydroxytetradecanoyl-[acyl-carrier protein] + Nicotinamide adenine dinucleotide phosphate | cytosol | 1.1.1.100 | QZ51_RS00210 | -
3HAD140: 3-hydroxyacyl-[acyl-carrier-protein] dehydratase (n-C14:0) | (R)-3-Hydroxytetradecanoyl-[acyl-carrier protein] → Water + trans-Tetradec-2-enoyl-[acyl-carrier protein] | cytosol | 4.2.1.59 | - | -
EAR140x: enoyl-[acyl-carrier-protein] reductase (NADH) (n-C14:0) | proton + Nicotinamide adenine dinucleotide - reduced + trans-Tetradec-2-enoyl-[acyl-carrier protein] → Myristoyl-ACP (n-C14:0ACP) + Nicotinamide adenine dinucleotide | cytosol | 1.3.1.9 | - | -
3OAS160: 3-oxoacyl-[acyl-carrier-protein] synthase (n-C16:0) | proton + Malonyl-[acyl-carrier protein] + Myristoyl-ACP (n-C14:0ACP) → 3-Oxohexadecanoyl-[acyl-carrier protein] + acyl carrier protein + Carbon dioxide | cytosol | 2.3.1.41 | (QZ51_RS00200 and (QZ51_RS14740 or QZ51_RS00220)) or QZ51_RS16940 or (EL213_RS03725 [WP_002215903.1] or EL213_RS07610 [WP_002211858.1]) | -
3OAR160: 3-oxoacyl-[acyl-carrier-protein] reductase (n-C16:0) | 3-Oxohexadecanoyl-[acyl-carrier protein] + proton + Nicotinamide adenine dinucleotide phosphate - reduced ⇌ R-3-hydroxypalmitoyl-[acyl-carrier protein] + Nicotinamide adenine dinucleotide phosphate | cytosol | 1.1.1.100 | QZ51_RS00210 | -
FAS140ACPrev: Fatty-acyl-ACP synthase (n-C14:0ACP), reversed | acyl carrier protein + Carbon dioxide + Water + Myristoyl-ACP (n-C14:0ACP) + 2 Nicotinamide adenine dinucleotide phosphate → Dodecanoyl-ACP (n-C12:0ACP) + 3 proton + Malonyl-[acyl-carrier protein] + 2 Nicotinamide adenine dinucleotide phosphate - reduced | cytosol | - | - | -
3OAS100: 3-oxoacyl-[acyl-carrier-protein] synthase (n-C10:0) | proton + Malonyl-[acyl-carrier protein] + Octanoyl-ACP (n-C8:0ACP) → 3-Oxodecanoyl-[acyl-carrier protein] + acyl carrier protein + Carbon dioxide | cytosol | 2.3.1.41 | ((QZ51_RS14740 or QZ51_RS00220) and QZ51_RS00200) or QZ51_RS16940 or (EL213_RS03725 [WP_002215903.1] or EL213_RS07610 [WP_002211858.1]) | -
3OAR100: 3-oxoacyl-[acyl-carrier-protein] reductase (n-C10:0) | 3-Oxodecanoyl-[acyl-carrier protein] + proton + Nicotinamide adenine dinucleotide phosphate - reduced ⇌ (R)-3-Hydroxydecanoyl-[acyl-carrier protein] + Nicotinamide adenine dinucleotide phosphate | cytosol | 1.1.1.100 | QZ51_RS00210 | -
3OAS10M11: 10-methyl-undecanoyl-ACPmalonyl-[acyl-carrier-protein] C-acyltransferase (decarboxylating) | 10-methyl-undecanoyl-ACP + proton + Malonyl-[acyl-carrier protein] → 12-methyl-3-oxo-tridecanoyl-ACP + acyl carrier protein + Carbon dioxide | cytosol | 2.3.1.41 | QZ51_RS00200 and (QZ51_RS00220 or QZ51_RS14740) | -
3OAR12M13: 12-methyl-3-oxo-tridecanoyl-ACPNADP+ oxidoreductase | 12-methyl-3-oxo-tridecanoyl-ACP + proton + Nicotinamide adenine dinucleotide phosphate - reduced ⇌ 12-methyl-3-hydroxy-tridecanoyl-ACP + Nicotinamide adenine dinucleotide phosphate | cytosol | 1.1.1.100 | QZ51_RS00210 | -
3OAS10M12: 10-methyl-dodecanoyl-ACPmalonyl-[acyl-carrier-protein] C-acyltransferase (decarboxylating) | 10-methyl-dodecanoyl-ACP + proton + Malonyl-[acyl-carrier protein] → 12-methyl-3-oxo-tetra-decanoyl-ACP + acyl carrier protein + Carbon dioxide | cytosol | 2.3.1.41 | (QZ51_RS14740 or QZ51_RS00220) and QZ51_RS00200 | -
3OAR12M14: 12-methyl-3-oxo-tetra-decanoyl-ACPNADP+ oxidoreductase | 12-methyl-3-oxo-tetra-decanoyl-ACP + proton + Nicotinamide adenine dinucleotide phosphate - reduced ⇌ 12-methyl-3-hydroxy-tetra-decanoyl-ACP + Nicotinamide adenine dinucleotide phosphate | cytosol | 1.1.1.100 | QZ51_RS00210 | -
3HAD12M14: 12-methyl-3-hydroxy-tetra-decanoyl-ACP hydro-lyase | 12-methyl-3-hydroxy-tetra-decanoyl-ACP → 12-methyl-trans-tetra-dec-2-enoyl-ACP + Water | cytosol | 4.2.1.59 | - | -
EAR12M14x: 12-methyl-trans-tetra-dec-2-enoyl-ACPNAD+ oxidoreductase (A-specific) | 12-methyl-trans-tetra-dec-2-enoyl-ACP + proton + Nicotinamide adenine dinucleotide - reduced → 12-methyl-tetra-decanoyl-ACP + Nicotinamide adenine dinucleotide | cytosol | 1.3.1.9 | - | -
3OAS12M14: 12-methyl-tetra-decanoyl-ACPmalonyl-[acyl-carrier-protein] C-acyltransferase (decarboxylating) | 12-methyl-tetra-decanoyl-ACP + proton + Malonyl-[acyl-carrier protein] → 14-methyl-3-oxo-hexa-decanoyl-ACP + acyl carrier protein + Carbon dioxide | cytosol | 2.3.1.41 | QZ51_RS00200 and (QZ51_RS14740 or QZ51_RS00220) | -
3OAR14M16: 14-methyl-3-oxo-hexa-decanoyl-ACPNADP+ oxidoreductase | 14-methyl-3-oxo-hexa-decanoyl-ACP + proton + Nicotinamide adenine dinucleotide phosphate - reduced ⇌ 14-methyl-3-hydroxy-hexa-decanoyl-ACP + Nicotinamide adenine dinucleotide phosphate | cytosol | 1.1.1.100 | QZ51_RS00210 | -
3HAD14M16: 14-methyl-3-hydroxy-hexa-decanoyl-ACP hydro-lyase | 14-methyl-3-hydroxy-hexa-decanoyl-ACP → 14-methyl-trans-hexa-dec-2-enoyl-ACP + Water | cytosol | 4.2.1.59 | - | -
EAR14M16: 14mtpalm2eACP[c][e]:nad[c]P+ oxidoreductase (A-specific) | 14-methyl-trans-hexa-dec-2-enoyl-ACP + proton + Nicotinamide adenine dinucleotide phosphate - reduced → 14-methyl-hexa-decanoyl-ACP + Nicotinamide adenine dinucleotide phosphate | cytosol | 1.3.1.10 | - | -
3OAS11M12: 11-methyl-dodecanoyl-ACPmalonyl-[acyl-carrier-protein] C-acyltransferase (decarboxylating) | 11-methyl-dodecanoyl-ACP + proton + Malonyl-[acyl-carrier protein] → 13-methyl-3-oxo-tetra-decanoyl-ACP + acyl carrier protein + Carbon dioxide | cytosol | 2.3.1.41 | (QZ51_RS14740 or QZ51_RS00220) and QZ51_RS00200 | -
3OAR13M14: 13-methyl-3-oxo-tetra-decanoyl-ACPNADP+ oxidoreductase | 13-methyl-3-oxo-tetra-decanoyl-ACP + proton + Nicotinamide adenine dinucleotide phosphate - reduced ⇌ 13-methyl-3-hydroxy-tetra-decanoyl-ACP + Nicotinamide adenine dinucleotide phosphate | cytosol | 1.1.1.100 | QZ51_RS00210 | -
3HAD13M14: 13-methyl-3-hydroxy-tetra-decanoyl-ACP hydro-lyase | 13-methyl-3-hydroxy-tetra-decanoyl-ACP → 13-methyl-trans-tetra-dec-2-enoyl-ACP + Water | cytosol | 4.2.1.59 | - | -
EAR13M14x: 13-methyl-trans-tetra-dec-2-enoyl-ACPNAD+ oxidoreductase (A-specific) | 13-methyl-trans-tetra-dec-2-enoyl-ACP + proton + Nicotinamide adenine dinucleotide - reduced → 13-methyl-tetra-decanoyl-ACP + Nicotinamide adenine dinucleotide | cytosol | 1.3.1.9 | - | -
3OAS13M14: 13-methyl-tetra-decanoyl-ACPmalonyl-[acyl-carrier-protein] C-acyltransferase (decarboxylating) | 13-methyl-tetra-decanoyl-ACP + proton + Malonyl-[acyl-carrier protein] → 15-methyl-3-oxo-hexa-decanoyl-ACP + acyl carrier protein + Carbon dioxide | cytosol | 2.3.1.41 | QZ51_RS00200 and (QZ51_RS00220 or QZ51_RS14740) | -
3OAR15M16: 15-methyl-3-oxo-hexa-decanoyl-ACPNADP+ oxidoreductase | 15-methyl-3-oxo-hexa-decanoyl-ACP + proton + Nicotinamide adenine dinucleotide phosphate - reduced ⇌ 15-methyl-3-hydroxy-hexa-decanoyl-ACP + Nicotinamide adenine dinucleotide phosphate | cytosol | 1.1.1.100 | QZ51_RS00210 | -
3HAD15M16: 15-methyl-3-hydroxy-hexa-decanoyl-ACP hydro-lyase | 15-methyl-3-hydroxy-hexa-decanoyl-ACP → 15-methyl-trans-hexa-dec-2-enoyl-ACP + Water | cytosol | 4.2.1.59 | - | -
EAR15M16: 15mtpalm2eACP[c][e]:nad[c]P+ oxidoreductase (A-specific) | 15-methyl-trans-hexa-dec-2-enoyl-ACP + proton + Nicotinamide adenine dinucleotide phosphate - reduced → 15-methyl-hexa-decanoyl-ACP + Nicotinamide adenine dinucleotide phosphate | cytosol | 1.3.1.10 | - | -
3OAS12M13: 12-methyl-tridecanoyl-ACPmalonyl-[acyl-carrier-protein] C-acyltransferase (decarboxylating) | 12-methyl-tridecanoyl-ACP + proton + Malonyl-[acyl-carrier protein] → 14-methyl-3-oxo-pentadecanoyl-ACP + acyl carrier protein + Carbon dioxide | cytosol | 2.3.1.41 | QZ51_RS00200 and (QZ51_RS14740 or QZ51_RS00220) | -
3OAR14M15: 14-methyl-3-oxo-pentadecanoyl-ACPNADP+ oxidoreductase | 14-methyl-3-oxo-pentadecanoyl-ACP + proton + Nicotinamide adenine dinucleotide phosphate - reduced ⇌ 14-methyl-3-hydroxy-pentadecanoyl-ACP + Nicotinamide adenine dinucleotide phosphate | cytosol | 1.1.1.100 | QZ51_RS00210 | -
3OAS180: 3-oxoacyl-[acyl-carrier-protein] synthase (n-C18:0) | proton + Malonyl-[acyl-carrier protein] + Palmitoyl-ACP (n-C16:0ACP) → 3-Oxooctadecanoyl-[acyl-carrier protein] + acyl carrier protein + Carbon dioxide | cytosol | 2.3.1.41 | QZ51_RS00200 and (QZ51_RS14740 or QZ51_RS00220) | -
3OAR180: 3-oxoacyl-[acyl-carrier-protein] reductase (n-C18:0) | 3-Oxooctadecanoyl-[acyl-carrier protein] + proton + Nicotinamide adenine dinucleotide phosphate - reduced ⇌ (R)-3-Hydroxyoctadecanoyl-[acyl-carrier protein] + Nicotinamide adenine dinucleotide phosphate | cytosol | 1.1.1.100 | QZ51_RS00210 | -
3HAD180: 3-hydroxyacyl-[acyl-carrier-protein] dehydratase (n-C18:0) | (R)-3-Hydroxyoctadecanoyl-[acyl-carrier protein] → Water + trans-octadec-2-enoyl-[acyl-carrier protein] | cytosol | 4.2.1.59 | - | -
EAR180x: enoyl-[acyl-carrier-protein] reductase (NADH) (n-C18:0) | proton + Nicotinamide adenine dinucleotide - reduced + trans-octadec-2-enoyl-[acyl-carrier protein] → Nicotinamide adenine dinucleotide + Octadecanoyl-ACP (n-C18:0ACP) | cytosol | 1.3.1.9 | - | -
3OAS2M3: 2-methylpropionyl-ACPmalonyl-[acyl-carrier-protein] C-acyltransferase (decarboxylating) | 2-methylpropionyl-ACP,isobutyryl-ACP + proton + Malonyl-[acyl-carrier protein] → 4-methyl-3-oxo-pentanoyl-ACP + acyl carrier protein + Carbon dioxide | cytosol | 2.3.1.41 | QZ51_RS00200 and (QZ51_RS14740 or QZ51_RS00220) | -
3OAR4M5: 4-methyl-3-oxo-pentanoyl-ACPNADP+ oxidoreductase | 4-methyl-3-oxo-pentanoyl-ACP + proton + Nicotinamide adenine dinucleotide phosphate - reduced ⇌ 4-methyl-3-hydroxy-pentanoyl-ACP + Nicotinamide adenine dinucleotide phosphate | cytosol | 1.1.1.100 | QZ51_RS00210 | -
3OAS3M4: 3-methylbutanoyl-ACPmalonyl-[acyl-carrier-protein] C-acyltransferase (decarboxylating) | 3-methylbutanoyl-ACP,isovaleryl-ACP + proton + Malonyl-[acyl-carrier protein] → 5-methyl-3-oxo-hexanoyl-ACP + acyl carrier protein + Carbon dioxide | cytosol | 2.3.1.41 | (QZ51_RS00220 or QZ51_RS14740) and QZ51_RS00200 | -
3OAR5M6: 5-methyl-3-oxo-hexanoyl-ACPNADP+ oxidoreductase | 5-methyl-3-oxo-hexanoyl-ACP + proton + Nicotinamide adenine dinucleotide phosphate - reduced ⇌ 5-methyl-3-hydroxy-hexanoyl-ACP + Nicotinamide adenine dinucleotide phosphate | cytosol | 1.1.1.100 | QZ51_RS00210 | -
3HAD5M6: 5-methyl-3-hydroxy-hexanoyl-ACP hydro-lyase | 5-methyl-3-hydroxy-hexanoyl-ACP → 5-methyl-trans-hex-2-enoyl-ACP + Water | cytosol | 4.2.1.59 | - | -
EAR5M6: 5mthex2eACP[c][e]:nad[c]P+ oxidoreductase (A-specific) | 5-methyl-trans-hex-2-enoyl-ACP + proton + Nicotinamide adenine dinucleotide phosphate - reduced → 5-methyl-hexanoyl-ACP + Nicotinamide adenine dinucleotide phosphate | cytosol | 1.3.1.10 | - | -
3OAS5M6: 5-methyl-hexanoyl-ACPmalonyl-[acyl-carrier-protein] C-acyltransferase (decarboxylating) | 5-methyl-hexanoyl-ACP + proton + Malonyl-[acyl-carrier protein] → 7-methyl-3-oxo-octanoyl-ACP + acyl carrier protein + Carbon dioxide | cytosol | 2.3.1.41 | (QZ51_RS00220 or QZ51_RS14740) and QZ51_RS00200 | -
3OAR7M8: 7-methyl-3-oxo-octanoyl-ACPNADP+ oxidoreductase | 7-methyl-3-oxo-octanoyl-ACP + proton + Nicotinamide adenine dinucleotide phosphate - reduced ⇌ 7-methyl-3-hydroxy-octanoyl-ACP + Nicotinamide adenine dinucleotide phosphate | cytosol | 1.1.1.100 | QZ51_RS00210 | -
3HAD7M8: 7-methyl-3-hydroxy-octanoyl-ACP hydro-lyase | 7-methyl-3-hydroxy-octanoyl-ACP → 7-methyl-trans-oct-2-enoyl-ACP + Water | cytosol | 4.2.1.59 | - | -
EAR7M8: 7mtoct2eACP[c][e]:nad[c]P+ oxidoreductase (A-specific) | 7-methyl-trans-oct-2-enoyl-ACP + proton + Nicotinamide adenine dinucleotide phosphate - reduced → 7-methyl-octanoyl-ACP + Nicotinamide adenine dinucleotide phosphate | cytosol | 1.3.1.10 | - | -
3OAS7M8: 7-methyl-octanoyl-ACPmalonyl-[acyl-carrier-protein] C-acyltransferase (decarboxylating) | 7-methyl-octanoyl-ACP + proton + Malonyl-[acyl-carrier protein] → 9-methyl-3-oxo-decanoyl-ACP + acyl carrier protein + Carbon dioxide | cytosol | 2.3.1.41 | QZ51_RS00200 and (QZ51_RS00220 or QZ51_RS14740) | -
3OAR9M10: 9-methyl-3-oxo-decanoyl-ACPNADP+ oxidoreductase | 9-methyl-3-oxo-decanoyl-ACP + proton + Nicotinamide adenine dinucleotide phosphate - reduced ⇌ 9-methyl-3-hydroxy-decanoyl-ACP + Nicotinamide adenine dinucleotide phosphate | cytosol | 1.1.1.100 | QZ51_RS00210 | -
3HAD9M10: 9-methyl-3-hydroxy-decanoyl-ACP hydro-lyase | 9-methyl-3-hydroxy-decanoyl-ACP → 9-methyl-trans-dec-2-enoyl-ACP + Water | cytosol | 4.2.1.59 | - | -
EAR9M10x: 9-methyl-trans-dec-2-enoyl-ACPNAD+ oxidoreductase (A-specific) | 9-methyl-trans-dec-2-enoyl-ACP + proton + Nicotinamide adenine dinucleotide - reduced → 9-methyl-decanoyl-ACP + Nicotinamide adenine dinucleotide | cytosol | 1.3.1.9 | - | -
3OAS9M10: 9-methyl-decanoyl-ACPmalonyl-[acyl-carrier-protein] C-acyltransferase (decarboxylating) | 9-methyl-decanoyl-ACP + proton + Malonyl-[acyl-carrier protein] → 11-methyl-3-oxo-dodecanoyl-ACP + acyl carrier protein + Carbon dioxide | cytosol | 2.3.1.41 | (QZ51_RS14740 or QZ51_RS00220) and QZ51_RS00200 | -
3OAR11M12: 11-methyl-3-oxo-dodecanoyl-ACPNADP+ oxidoreductase | 11-methyl-3-oxo-dodecanoyl-ACP + proton + Nicotinamide adenine dinucleotide phosphate - reduced ⇌ 11-methyl-3-hydroxy-dodecanoyl-ACP + Nicotinamide adenine dinucleotide phosphate | cytosol | 1.1.1.100 | QZ51_RS00210 | -
3HAD11M12: 11-methyl-3-hydroxy-dodecanoyl-ACP hydro-lyase | 11-methyl-3-hydroxy-dodecanoyl-ACP → 11-methyl-trans-dodec-2-enoyl-ACP + Water | cytosol | 4.2.1.59 | - | -
EAR11M12x: 11-methyl-trans-dodec-2-enoyl-ACPNAD+ oxidoreductase (A-specific) | 11-methyl-trans-dodec-2-enoyl-ACP + proton + Nicotinamide adenine dinucleotide - reduced → 11-methyl-dodecanoyl-ACP + Nicotinamide adenine dinucleotide | cytosol | 1.3.1.9 | - | -
3OAS4M3O6: 4-methyl-3-oxo-hexanoyl-ACPmalonyl-[acyl-carrier-protein] C-acyltransferase (decarboxylating) | 2-methylbutanoyl-ACP,2-methylbutyryl-ACP + proton + Malonyl-[acyl-carrier protein] → 4-methyl-3-oxo-hexanoyl-ACP + acyl carrier protein + Carbon dioxide | cytosol | 2.3.1.41 | QZ51_RS00200 and (QZ51_RS00220 or QZ51_RS14740) | -
3OAR4M6: 4-methyl-3-oxo-hexanoyl-ACPNADP+ oxidoreductase | 4-methyl-3-oxo-hexanoyl-ACP + proton + Nicotinamide adenine dinucleotide phosphate - reduced ⇌ 4-methyl-3-hydroxy-hexanoyl-ACP + Nicotinamide adenine dinucleotide phosphate | cytosol | 1.1.1.100 | QZ51_RS00210 | -
3HAD4M6: 4-methyl-3-hydroxy-hexanoyl-ACP hydro-lyase | 4-methyl-3-hydroxy-hexanoyl-ACP → 4-methyl-trans-hex-2-enoyl-ACP + Water | cytosol | 4.2.1.59 | - | -
EAR4M6: 4mthex2eACP[c][e]:nad[c]P+ oxidoreductase (A-specific) | 4-methyl-trans-hex-2-enoyl-ACP + proton + Nicotinamide adenine dinucleotide phosphate - reduced → 4-methyl-hexanoyl-ACP + Nicotinamide adenine dinucleotide phosphate | cytosol | 1.3.1.10 | - | -
3OAS4M6: 4-methyl-hexanoyl-ACPmalonyl-[acyl-carrier-protein] C-acyltransferase (decarboxylating) | 4-methyl-hexanoyl-ACP + proton + Malonyl-[acyl-carrier protein] → 6-methyl-3-oxo-octanoyl-ACP + acyl carrier protein + Carbon dioxide | cytosol | 2.3.1.41 | QZ51_RS00200 and (QZ51_RS00220 or QZ51_RS14740) | -
3OAR6M8: 6-methyl-3-oxo-octanoyl-ACPNADP+ oxidoreductase | 6-methyl-3-oxo-octanoyl-ACP + proton + Nicotinamide adenine dinucleotide phosphate - reduced ⇌ 6-methyl-3-hydroxy-octanoyl-ACP + Nicotinamide adenine dinucleotide phosphate | cytosol | 1.1.1.100 | QZ51_RS00210 | -
3HAD6M8: 6-methyl-3-hydroxy-octanoyl-ACP hydro-lyase | 6-methyl-3-hydroxy-octanoyl-ACP → 6-methyl-trans-oct-2-enoyl-ACP + Water | cytosol | 4.2.1.59 | - | -
EAR6M8x: 6-methyl-trans-oct-2-enoyl-ACPNAD+ oxidoreductase (A-specific) | 6-methyl-trans-oct-2-enoyl-ACP + proton + Nicotinamide adenine dinucleotide - reduced → 6-methyl-octanoyl-ACP + Nicotinamide adenine dinucleotide | cytosol | 1.3.1.9 | - | -
3OAS6M8: 6-methyl-octanoyl-ACPmalonyl-[acyl-carrier-protein] C-acyltransferase (decarboxylating) | 6-methyl-octanoyl-ACP + proton + Malonyl-[acyl-carrier protein] → 8-methyl-3-oxo-decanoyl-ACP + acyl carrier protein + Carbon dioxide | cytosol | 2.3.1.41 | (QZ51_RS14740 or QZ51_RS00220) and QZ51_RS00200 | -
3OAR8M10: 8-methyl-3-oxo-decanoyl-ACPNADP+ oxidoreductase | 8-methyl-3-oxo-decanoyl-ACP + proton + Nicotinamide adenine dinucleotide phosphate - reduced ⇌ 8-methyl-3-hydroxy-decanoyl-ACP + Nicotinamide adenine dinucleotide phosphate | cytosol | 1.1.1.100 | QZ51_RS00210 | -
3HAD8M10: 8-methyl-3-hydroxy-decanoyl-ACP hydro-lyase | 8-methyl-3-hydroxy-decanoyl-ACP → 8-methyl-trans-dec-2-enoyl-ACP + Water | cytosol | 4.2.1.59 | - | -
EAR8M10x: 8-methyl-trans-dec-2-enoyl-ACPNAD+ oxidoreductase (A-specific) | 8-methyl-trans-dec-2-enoyl-ACP + proton + Nicotinamide adenine dinucleotide - reduced → 8-methyl-decanoyl-ACP + Nicotinamide adenine dinucleotide | cytosol | 1.3.1.9 | - | -
3OAS8M10: 8-methyl-decanoyl-ACPmalonyl-[acyl-carrier-protein] C-acyltransferase (decarboxylating) | 8-methyl-decanoyl-ACP + proton + Malonyl-[acyl-carrier protein] → 10-methyl-3-oxo-dodecanoyl-ACP + acyl carrier protein + Carbon dioxide | cytosol | 2.3.1.41 | QZ51_RS00200 and (QZ51_RS00220 or QZ51_RS14740) | -
3OAR10M12: 10-methyl-3-oxo-dodecanoyl-ACPNADP+ oxidoreductase | 10-methyl-3-oxo-dodecanoyl-ACP + proton + Nicotinamide adenine dinucleotide phosphate - reduced ⇌ 10-methyl-3-hydroxy-dodecanoyl-ACP + Nicotinamide adenine dinucleotide phosphate | cytosol | 1.1.1.100 | QZ51_RS00210 | -
3HAD10M12: 10-methyl-3-hydroxy-dodecanoyl-ACP hydro-lyase | 10-methyl-3-hydroxy-dodecanoyl-ACP → 10-methyl-trans-dodec-2-enoyl-ACP + Water | cytosol | 4.2.1.59 | - | -
EAR10M12: 10mtddec2eACP[c][e]:nad[c]P+ oxidoreductase (A-specific) | 10-methyl-trans-dodec-2-enoyl-ACP + proton + Nicotinamide adenine dinucleotide phosphate - reduced → 10-methyl-dodecanoyl-ACP + Nicotinamide adenine dinucleotide phosphate | cytosol | 1.3.1.10 | - | -
3OAS4M5: 4-methyl-pentanoyl-ACPmalonyl-[acyl-carrier-protein] C-acyltransferase (decarboxylating) | 4-methyl-pentanoyl-ACP + proton + Malonyl-[acyl-carrier protein] → 6-methyl-3-oxo-heptanoyl-ACP + acyl carrier protein + Carbon dioxide | cytosol | 2.3.1.41 | QZ51_RS00200 and (QZ51_RS14740 or QZ51_RS00220) | -
3OAR6M7: 6-methyl-3-oxo-heptanoyl-ACPNADP+ oxidoreductase | 6-methyl-3-oxo-heptanoyl-ACP + proton + Nicotinamide adenine dinucleotide phosphate - reduced ⇌ 6-methyl-3-hydroxy-heptanoyl-ACP + Nicotinamide adenine dinucleotide phosphate | cytosol | 1.1.1.100 | QZ51_RS00210 | -
3OAS60: 3-oxoacyl-[acyl-carrier-protein] synthase (n-C6:0) | Butyryl-ACP (n-C4:0ACP) + proton + Malonyl-[acyl-carrier protein] → 3-Oxohexanoyl-[acyl-carrier protein] + acyl carrier protein + Carbon dioxide | cytosol | 2.3.1.41 | (QZ51_RS00200 and (QZ51_RS14740 or QZ51_RS00220)) or QZ51_RS16940 or (EL213_RS03725 [WP_002215903.1] or EL213_RS07610 [WP_002211858.1]) | -
3OAR60: 3-oxoacyl-[acyl-carrier-protein] reductase (n-C6:0) | 3-Oxohexanoyl-[acyl-carrier protein] + proton + Nicotinamide adenine dinucleotide phosphate - reduced ⇌ (R)-3-Hydroxyhexanoyl-[acyl-carrier protein] + Nicotinamide adenine dinucleotide phosphate | cytosol | 1.1.1.100 | QZ51_RS00210 | -
3HAD60: 3-hydroxyacyl-[acyl-carrier-protein] dehydratase (n-C6:0) | (R)-3-Hydroxyhexanoyl-[acyl-carrier protein] → Water + trans-Hex-2-enoyl-[acyl-carrier protein] | cytosol | 4.2.1.59 | - | -
EAR60x: enoyl-[acyl-carrier-protein] reductase (NADH) (n-C6:0) | proton + Nicotinamide adenine dinucleotide - reduced + trans-Hex-2-enoyl-[acyl-carrier protein] → Hexanoyl-ACP (n-C6:0ACP) + Nicotinamide adenine dinucleotide | cytosol | 1.3.1.9 | - | -
3OAS80: 3-oxoacyl-[acyl-carrier-protein] synthase (n-C8:0) | proton + Hexanoyl-ACP (n-C6:0ACP) + Malonyl-[acyl-carrier protein] → 3-Oxooctanoyl-[acyl-carrier protein] + acyl carrier protein + Carbon dioxide | cytosol | 2.3.1.41 | (QZ51_RS00200 and (QZ51_RS00220 or QZ51_RS14740)) or QZ51_RS16940 or (EL213_RS03725 [WP_002215903.1] or EL213_RS07610 [WP_002211858.1]) | -
3OAR80: 3-oxoacyl-[acyl-carrier-protein] reductase (n-C8:0) | 3-Oxooctanoyl-[acyl-carrier protein] + proton + Nicotinamide adenine dinucleotide phosphate - reduced ⇌ (R)-3-Hydroxyoctanoyl-[acyl-carrier protein] + Nicotinamide adenine dinucleotide phosphate | cytosol | 1.1.1.100 | QZ51_RS00210 | -
3HAD80: 3-hydroxyacyl-[acyl-carrier-protein] dehydratase (n-C8:0) | (R)-3-Hydroxyoctanoyl-[acyl-carrier protein] → Water + trans-Oct-2-enoyl-[acyl-carrier protein] | cytosol | 4.2.1.59 | - | -
EAR80x: enoyl-[acyl-carrier-protein] reductase (NADH) (n-C8:0) | proton + Nicotinamide adenine dinucleotide - reduced + trans-Oct-2-enoyl-[acyl-carrier protein] → Nicotinamide adenine dinucleotide + Octanoyl-ACP (n-C8:0ACP) | cytosol | 1.3.1.9 | - | -
3OAS6M7: 6-methyl-heptanoyl-ACPmalonyl-[acyl-carrier-protein] C-acyltransferase (decarboxylating) | 6-methyl-heptanoyl-ACP + proton + Malonyl-[acyl-carrier protein] → 8-methyl-3-oxo-nonanoyl-ACP + acyl carrier protein + Carbon dioxide | cytosol | 2.3.1.41 | (QZ51_RS00220 or QZ51_RS14740) and QZ51_RS00200 | -
3OAR8M9: 8-methyl-3-oxo-nonanoyl-ACPNADP+ oxidoreductase | 8-methyl-3-oxo-nonanoyl-ACP + proton + Nicotinamide adenine dinucleotide phosphate - reduced ⇌ 8-methyl-3-hydroxy-nonanoyl-ACP + Nicotinamide adenine dinucleotide phosphate | cytosol | 1.1.1.100 | QZ51_RS00210 | -
3OAS8M9: 8-methyl-nonanoyl-ACPmalonyl-[acyl-carrier-protein] C-acyltransferase (decarboxylating) | 8-methyl-nonanoyl-ACP + proton + Malonyl-[acyl-carrier protein] → 10-methyl-3-oxo-undecanoyl-ACP + acyl carrier protein + Carbon dioxide | cytosol | 2.3.1.41 | QZ51_RS00200 and (QZ51_RS00220 or QZ51_RS14740) | -
3OAR10M11: 10-methyl-3-oxo-undecanoyl-ACPNADP+ oxidoreductase | 10-methyl-3-oxo-undecanoyl-ACP + proton + Nicotinamide adenine dinucleotide phosphate - reduced ⇌ 10-methyl-3-hydroxy-undecanoyl-ACP + Nicotinamide adenine dinucleotide phosphate | cytosol | 1.1.1.100 | QZ51_RS00210 | -
KAS14: beta-ketoacyl-ACP synthase | Acetyl-ACP + proton + Malonyl-[acyl-carrier protein] → acyl carrier protein + Acetoacetyl-ACP + Carbon dioxide | cytosol | 2.3.1.41 | ((QZ51_RS14740 or QZ51_RS00220) and QZ51_RS00200) or QZ51_RS16940 or (EL213_RS03725 [WP_002215903.1] or EL213_RS07610 [WP_002211858.1]) | -
3OAR40: 3-oxoacyl-[acyl-carrier-protein] reductase (n-C4:0) | Acetoacetyl-ACP + proton + Nicotinamide adenine dinucleotide phosphate - reduced ⇌ (3R)-3-Hydroxyacyl-[acyl-carrier protein] + Nicotinamide adenine dinucleotide phosphate | cytosol | 1.1.1.100 | QZ51_RS00210 | -
3HAD40: 3-hydroxyacyl-[acyl-carrier-protein] dehydratase (n-C4:0) | (3R)-3-Hydroxyacyl-[acyl-carrier protein] → But-2-enoyl-[acyl-carrier protein] + Water | cytosol | 4.2.1.59 | - | -
EAR40x: enoyl-[acyl-carrier-protein] reductase (NADH) (n-C4:0) | But-2-enoyl-[acyl-carrier protein] + proton + Nicotinamide adenine dinucleotide - reduced → Butyryl-ACP (n-C4:0ACP) + Nicotinamide adenine dinucleotide | cytosol | 1.3.1.9 | - | -